Pyrimidine catabolism in Staphylococcus aureus subsp aureus CIG149
Subsystem of AGORA2 Staphylococcus aureus subsp aureus CIG149, a genome-scale metabolic model of Staphylococcus aureus subsp aureus CIG149, version 2.01. It holds 10 reactions and 4 genes.

- dCMP + Water + proton <=> dUMP + Ammonium in the cytosol. DCMP Deaminase (EC 3.5.4.12), encoded by DH47_RS15495.
- dUMP + Water => Deoxyuridine + hydrogenphosphate in the cytosol. 5-Nucleotidase (dUMP) (EC 3.1.3.5, 3.1.3.89), encoded by DH47_RS07270.
- Water + UMP => hydrogenphosphate + Uridine in the cytosol. 5-Nucleotidase (UMP) (EC 3.1.3.5), encoded by DH47_RS07270.
- hydrogenphosphate + Uridine <=> alpha-D-Ribose 1-phosphate + uracil in the cytosol. Pyrimidine-Nucleoside Phosphorylase (Uracil) (EC 2.4.2.2, 2.4.2.3), encoded by DH47_RS18105.
- cytosine + alpha-D-Ribose 1-phosphate <=> Cytidine + hydrogenphosphate in the cytosol. pyrimidine nucleoside phosphorylase cytosine (EC 2.4.2.2), encoded by DH47_RS18105.
- Cytidine + Water + proton => Ammonium + Uridine in the cytosol. Cytidine Deaminase (EC 3.5.4.5), encoded by DH47_RS15395.
- dCMP + Water => Deoxycytidine + hydrogenphosphate in the cytosol. 5-Nucleotidase (dCMP) (EC 3.1.3.5, 3.1.3.89), encoded by DH47_RS07270.
- Deoxycytidine + Water + proton => Deoxyuridine + Ammonium in the cytosol. Deoxycytidine Deaminase (EC 3.5.4.5), encoded by DH47_RS15395.
- CMP + Water => Cytidine + hydrogenphosphate in the cytosol. 5-Nucleotidase (CMP) (EC 3.1.3.5, 3.1.3.91), encoded by DH47_RS07270.
- dTMP + Water => hydrogenphosphate + Thymidine in the cytosol. 5-Nucleotidase (dTMP) (EC 3.1.3.35, 3.1.3.5, 3.1.3.89), encoded by DH47_RS07270.

Genes: DH47_RS15395, DH47_RS15495, DH47_RS07270, DH47_RS18105